A KEGG organism pathway
Organism: Limosilactobacillus fermentum CECT 5716 (Prokaryotes > Bacteria > Bacilli > Limosilactobacillus)
Derived from the reference map by orthology, which does not show that the pathway is active here.

## Reaction sequence 1 (genes listed for only part of it)
(1) L-Aspartate => 4-Phospho-L-aspartate. ATP + L-Aspartate <=> ADP + 4-Phospho-L-aspartate (R00480, EC 2.7.2.4). Catalysed by aspartate kinase: LC40_0559.
(2) 4-Phospho-L-aspartate => L-Aspartate 4-semialdehyde. L-Aspartate 4-semialdehyde + Orthophosphate + NADP+ <=> 4-Phospho-L-aspartate + NADPH + H+ (R02291, EC 1.2.1.11). Catalysed by aspartate-semialdehyde dehydrogenase: LC40_0564.
(3) L-Aspartate 4-semialdehyde => (2S,4S)-4-Hydroxy-2,3,4,5-tetrahydrodipicolinate. Reaction R10147. No gene is listed for this step.
(4) (2S,4S)-4-Hydroxy-2,3,4,5-tetrahydrodipicolinate => 2,3,4,5-Tetrahydrodipicolinate. Reaction R04198 or R04199. No gene is listed for this step.
(5) 2,3,4,5-Tetrahydrodipicolinate => N-Succinyl-2-L-amino-6-oxoheptanedioate. Reaction R04365. No gene is listed for this step.
(6) N-Succinyl-2-L-amino-6-oxoheptanedioate <=> N-Succinyl-LL-2,6-diaminoheptanedioate. N-Succinyl-LL-2,6-diaminoheptanedioate + 2-Oxoglutarate <=> N-Succinyl-2-L-amino-6-oxoheptanedioate + L-Glutamate (R04475, EC 2.6.1.17). Catalysed by acetylornithine/N-succinyldiaminopimelate aminotransferase: LC40_0488.
(7) N-Succinyl-LL-2,6-diaminoheptanedioate => LL-2,6-Diaminoheptanedioate. N-Succinyl-LL-2,6-diaminoheptanedioate + H2O <=> Succinate + LL-2,6-Diaminoheptanedioate (R02734, EC 3.5.1.18). Catalysed by succinyl-diaminopimelate desuccinylase: LC40_0041, LC40_0523, LC40_0667.
(8) LL-2,6-Diaminoheptanedioate <=> meso-2,6-Diaminoheptanedioate. Reaction R02735. No gene is listed for this step.
(9) meso-2,6-Diaminoheptanedioate => L-Lysine. meso-2,6-Diaminoheptanedioate <=> L-Lysine + CO2 (R00451, EC 4.1.1.20). Catalysed by diaminopimelate decarboxylase: LC40_0560.

## Further reactions
  2-Oxoadipate <=> L-2-Aminoadipate. L-2-Aminoadipate + 2-Oxoglutarate <=> 2-Oxoadipate + L-Glutamate (R01939, EC 2.6.1.39). Catalysed by 2-aminoadipate transaminase: LC40_0665.
  N-Acetyl-L-2-amino-6-oxopimelate => N6-Acetyl-LL-2,6-diaminoheptanedioate. N6-Acetyl-LL-2,6-diaminoheptanedioate + 2-Oxoglutarate <=> N-Acetyl-L-2-amino-6-oxopimelate + L-Glutamate (R04467, EC 2.6.1.-). Catalysed by aminotransferase: LC40_0022, LC40_0099, LC40_0563.
  meso-2,6-Diaminoheptanedioate => UDP-N-acetylmuramoyl-L-alanyl-gamma-D-glutamyl-meso-2,6-diaminopimelate. ATP + UDP-N-acetylmuramoyl-L-alanyl-D-glutamate + meso-2,6-Diaminoheptanedioate <=> ADP + Orthophosphate + UDP-N-acetylmuramoyl-L-alanyl-gamma-D-glutamyl-meso-2,6-diaminopimelate (R02788, EC 6.3.2.13). Catalysed by UDP-N-acetylmuramoyl-L-alanyl-D-glutamate--2,6-diaminopimelate ligase: LC40_1162.
  UDP-N-acetylmuramoyl-L-alanyl-gamma-D-glutamyl-meso-2,6-diaminopimelate => UDP-N-acetylmuramoyl-L-alanyl-D-glutamyl-6-carboxy-L-lysyl-D-alanyl-D-alanine. ATP + UDP-N-acetylmuramoyl-L-alanyl-gamma-D-glutamyl-meso-2,6-diaminopimelate + D-Alanyl-D-alanine <=> ADP + Orthophosphate + UDP-N-acetylmuramoyl-L-alanyl-D-glutamyl-6-carboxy-L-lysyl-D-alanyl-D-alanine (R04617, EC 6.3.2.10). Catalysed by UDP-N-acetylmuramoyl-tripeptide--D-alanyl-D-alanine ligase: LC40_0150.
  L-Homoserine <=> L-Aspartate 4-semialdehyde. L-Homoserine + NAD+ <=> L-Aspartate 4-semialdehyde + NADH + H+ (R01773, EC 1.1.1.3). Catalysed by homoserine dehydrogenase: LC40_0541, LC40_0745.
  L-Homoserine <=> L-Aspartate 4-semialdehyde. L-Homoserine + NADP+ <=> L-Aspartate 4-semialdehyde + NADPH + H+ (R01775, EC 1.1.1.3). Catalysed by homoserine dehydrogenase: LC40_0541, LC40_0745.

This pathway is Lysine biosynthesis - Limosilactobacillus fermentum CECT 5716.
KEGG pathway lfr00300
Class: Metabolism > Amino acid metabolism
